MYb174 (Mvgnu/glyclact): Glutamate metabolism
Organism: an organism or community that the file does not name
5 reactions and 9 genes.
The model file names no subsystems; reactions are grouped by the subsystem or pathway that their identifiers have in BiGG, VMH, KEGG or MetaCyc, so a group may be only a fragment of its pathway.

reaction | equation | compartment | EC | gene rule | PMID
Glutamine synthetase | ATP + L-Glutamate + Ammonium => ADP + L-Glutamine + H+ + Phosphate | cytosol | 6.3.1.2 | ELFHFFJB_00491 or ELFHFFJB_04012 | -
Glutaminase | L-Glutamine + H2O => L-Glutamate + Ammonium | cytosol | 1.4.1.13, 1.4.7.1, 3.5.1.2, 3.5.1.38, 4.3.3.6, 6.3.4.2, 6.3.5.2, 6.3.5.4, 6.3.5.5 | ELFHFFJB_00682 or ELFHFFJB_01089 | -
Glutamate dehydrogenase  NAD | L-Glutamate + H2O + NAD+ <=> 2-Oxoglutarate + H+ + NADH + Ammonium | cytosol | 1.4.1.2, 1.4.1.3, 1.4.1.4 | ELFHFFJB_01100 or ELFHFFJB_01960 | -
Glutamate dehydrogenase (NADP) | L-Glutamate + H2O + NADP+ <=> 2-Oxoglutarate + H+ + NADPH + Ammonium | cytosol | 1.4.1.13, 1.4.1.3, 1.4.1.4 | ELFHFFJB_01100 or ELFHFFJB_01960 or (ELFHFFJB_02183 and ELFHFFJB_02184) | -
Glutamate synthase (NADPH) | 2-Oxoglutarate + L-Glutamine + H+ + NADPH => 2 L-Glutamate + NADP+ | cytosol | 1.4.1.13 | ELFHFFJB_01779 or (ELFHFFJB_02183 and ELFHFFJB_02184) | -